2702.514 (emmamglass/ProbioticsAndWomensHealth): Propanoate metabolism
Organism: Gardnerella vaginalis
5 reactions and 6 genes.
The model file names no subsystems; reactions are grouped by the subsystem or pathway that their identifiers have in BiGG, VMH, KEGG or MetaCyc, so a group may be only a fragment of its pathway.
The model names genes by KEGG entries, such as gvh:HMPREF9231_0868. These are probably homologs, not this organism's own genes.

reaction | equation | compartment | EC | gene rule | PMID
rxn01615_c: Propane-1,2-diol:NAD+ oxidoreductase | 1,2-Propanediol + NAD <-> L-Lactaldehyde + NADH + H+ | cytosol | 1.1.1.77 | gvh:HMPREF9231_0868 | -
rxn00741_c: 2-Hydroxybutyrate:NAD+ oxidoreductase | 2-Hydroxybutyrate + NAD <-> NADH + H+ + 2-Oxobutyrate | cytosol | 1.1.1.27 | gvh:HMPREF9231_0845 or gvg:HMPREF0421_20527 | -
rxn35425_c: 2-Oxobutanoate formate lyase | CoA + 2-Oxobutyrate <-> Formate + Propionyl-CoA | cytosol | 2.3.1.-, 2.3.1.54 | gvg:HMPREF0421_20633 | -
rxn28107_c: PTAALT-RXN | Propionyl-CoA + Phosphate <-> Propionyl phosphate + CoA | cytosol | 2.3.1.-, 2.3.1.222, 2.3.1.8 | gvh:HMPREF9231_0975 | -
rxn28091_c: ATP:propanoate phosphotransferase | Propionate + ATP <-> ADP + Propionyl phosphate | cytosol | 2.7.2.1, 2.7.2.15 | gvg:HMPREF0421_20574 | -